Transport, glyoxysome in an organism or community that the file does not name
Subsystem of Model Exported from COBRA Toolbox (Apolinario8/UC_projeto), a genome-scale metabolic model of an organism or community that the file does not name. It holds 12 reactions and 7 genes.
The model file names no subsystems; reactions are grouped by the subsystem or pathway that their identifiers have in BiGG, VMH, KEGG or MetaCyc, so a group may be only a fragment of its pathway.

1. 2-Phosphoglycolate transport via passive diffusion, glyoxysomal (2PGLYCtx)
   2-Phosphoglycolate [glyoxysome] ⇌ 2-Phosphoglycolate [cytoplasm]

2. Acetyl-CoA:CoA antiporter, glyoxysomal (ACCOAtx)
   Acetyl-CoA [cytoplasm] + CoA [glyoxysome] ⇌ Acetyl-CoA [glyoxysome] + CoA [cytoplasm]
   Genes: COBRAProtein4

3. Asparagine/H+ symporter, glyoxysomal (ASNtx)
   L-Asparagine [cytoplasm] + H+ [cytoplasm] ⇌ L-Asparagine [glyoxysome] + 2 H+ [glyoxysome]
   Genes: COBRAProtein50

4. Amino acid transporter (asp-L), glyoxysomal (ASPtx)
   L-Aspartate [glyoxysome] + H+ [glyoxysome] ⇌ L-Aspartate [cytoplasm] + H+ [cytoplasm]
   Genes: COBRAProtein9

5. citrate transport, glyoxysome (CITx)
   Citrate [cytoplasm] ⇌ Citrate [glyoxysome]

6. fatty acyl-CoA peroxisomal transport via ABC system (4:0) (FA40COAabcp)
   ATP [cytoplasm] + Butanoyl-CoA [glyoxysome] + H2O [cytoplasm] → ADP [cytoplasm] + Butanoyl-CoA [cytoplasm] + H+ [cytoplasm] + Phosphate [cytoplasm]

7. formate transport out via proton symport, glyoxysomal (FORtxi)
   Formate [glyoxysome] + H+ [glyoxysome] → Formate [cytoplasm] + H+ [cytoplasm]
   Genes: COBRAProtein18

8. 10-Formyltetrahydrofolate glyoxysomal transport via diffusion (10FTHFtx)
   10-Formyltetrahydrofolate [cytoplasm] ⇌ 10-Formyltetrahydrofolate [glyoxysome]

9. Neutral amino acid transporter (ala-L), glyoxysomal (ALANA1tx)
   L-Alanine [cytoplasm] + Sodium [cytoplasm] ⇌ L-Alanine [glyoxysome] + Sodium [glyoxysome]
   Genes: COBRAProtein24

10. Amino acid transporter (ala-L), glyoxysomal (ALAtx)
   L-Alanine [cytoplasm] + H+ [cytoplasm] ⇌ L-Alanine [glyoxysome] + H+ [glyoxysome]
   Genes: COBRAProtein22

11. Amino acid transporter (gly), glyoxysomal (GLYtx)
   Glycine [cytoplasm] + H+ [cytoplasm] ⇌ Glycine [glyoxysome] + H+ [glyoxysome]
   Genes: COBRAProtein22

12. 5,10-Methenyltetrahydrofolate uptake carrier, glyoxysome (METHFtx)
   5,10-Methenyltetrahydrofolate [cytoplasm] ⇌ H+ [glyoxysome] + 5,10-Methenyltetrahydrofolate [glyoxysome]
   Genes: COBRAProtein27

Genes: COBRAProtein4, COBRAProtein50, COBRAProtein9, COBRAProtein18, COBRAProtein24, COBRAProtein22, COBRAProtein27